Path2Models BMID000000141293: Carbon fixation pathways in prokaryotes
Organism: Ureaplasma parvum serovar 3 (strain ATCC 700970)
6 reactions and 5 genes.
The model assigns no subsystems; reactions are grouped by the KEGG pathway of their KEGG reaction, so a group may be only a fragment of its pathway. Arrows are two-way because the pipeline did not curate directions.

1. acetyl-CoA:phosphate acetyltransferase (MNXR4502_i), EC 2.3.1.8
   CoA + acetyl phosphate(2-) <-> acetyl-CoA(4-) + phosphate  (intracellular)
   Genes: UU066

2. ATP:acetate phosphotransferase (MNXR390_i), EC 2.7.2.1, 2.7.2.15
   acetyl phosphate(2-) + ADP <-> acetate + ATP  (intracellular)
   Genes: UU484

3. 5,10-methylenetetrahydrofolate:NADP+ oxidoreductase (MNXR3642_i), EC 1.5.1.5
   (6R)-5,10-methylenetetrahydrofolate + NADP(+) <-> (6R)-5,10-methenyltetrahydrofolate + NADPH  (intracellular)
   Genes: UU337

4. 5,10-Methenyltetrahydrofolate 5-hydrolase (decyclizing) (MNXR3641_i), EC 3.5.4.9, 6.3.4.3
   H2O + (6R)-5,10-methenyltetrahydrofolate <-> H(+) + 10-formyltetrahydrofolate(2-)  (intracellular)
   Genes: UU337

5. Formate:tetrahydrofolate ligase (ADP-forming) (MNXR2319_i), EC 3.5.4.9, 6.3.4.3
   ATP + formate + (6S)-5,6,7,8-tetrahydrofolate <-> 10-formyltetrahydrofolate(2-) + ADP + phosphate  (intracellular)
   Genes: UU221

6. ATP:pyruvate,water phosphotransferase (MNXR4414_i), EC 2.7.9.2
   H2O + pyruvate + ATP <-> 2 H(+) + AMP + phosphoenolpyruvate + phosphate  (intracellular)
   Genes: UU186

Genes: UU066, UU484, UU337, UU221, UU186